ecModel (SysBioChalmers/EnzymeConstrained_humanModels): Folate metabolism
Organism: Homo sapiens
116 reactions and 20 genes.

- folate + NADPH → pmet_HMR_4656 in the mitochondria. (arm), encoded by DHFR2 or DHFR.
- 5.4466e-06 prot_Q86XF0 [extracellular] + pmet_HMR_4656 [mitochondria] → dihydrofolate [mitochondria] + NADP+ [mitochondria]. (No1), encoded by DHFR2.
- dihydrofolate + H+ + NADPH → pmet_HMR_4335 in the mitochondria. (arm), encoded by DHFR2 or DHFR.
- 5.4466e-06 prot_Q86XF0 [extracellular] + pmet_HMR_4335 [mitochondria] → NADP+ [mitochondria] + THF [mitochondria]. (No1), encoded by DHFR2.
- glycine [mitochondria] + NAD+ [mitochondria] + THF [mitochondria] + 4.8393e-07 prot_P09622 [extracellular] + 4.8393e-07 prot_P23378 [extracellular] + 4.8393e-07 prot_P23434 [extracellular] + 4.8393e-07 prot_P48728 [extracellular] → 5,10-methylene-THF [mitochondria] + CO2 [mitochondria] + H+ [mitochondria] + NADH [mitochondria] + NH3 [mitochondria]. (No1), encoded by DLD and GCSH and AMT and GLDC.
- 5,10-methylene-THF + NAD+ → pmet_HMR_4440_REV in the mitochondria. (reversible) (arm), encoded by MTHFD2 or PRPF31 or MTHFD2L.
- 2.073e-06 prot_P13995 [extracellular] + pmet_HMR_4440_REV [mitochondria] → 5,10-methenyl-THF [mitochondria] + NADH [mitochondria]. (reversible) (No1), encoded by MTHFD2.
- 5,10-methenyl-THF + NADH → pmet_HMR_4440 in the mitochondria. (arm), encoded by MTHFD2 or PRPF31 or MTHFD2L.
- 2.073e-06 prot_P13995 [extracellular] + pmet_HMR_4440 [mitochondria] → 5,10-methylene-THF [mitochondria] + NAD+ [mitochondria]. (No1), encoded by MTHFD2.
- 5,10-methylene-THF + NADP+ → pmet_HMR_4444_REV in the mitochondria. (reversible) (arm), encoded by MTHFD2 or MTHFD1 or MTHFD1L.
- 2.073e-06 prot_P13995 [extracellular] + pmet_HMR_4444_REV [mitochondria] → 5,10-methenyl-THF [mitochondria] + NADPH [mitochondria]. (reversible) (No1), encoded by MTHFD2.
- 5,10-methenyl-THF + NADPH → pmet_HMR_4444 in the mitochondria. (arm), encoded by MTHFD2 or MTHFD1 or MTHFD1L.
- 2.073e-06 prot_P13995 [extracellular] + pmet_HMR_4444 [mitochondria] → 5,10-methylene-THF [mitochondria] + NADP+ [mitochondria]. (No1), encoded by MTHFD2.
- 2.073e-06 prot_P11586 [extracellular] + pmet_HMR_4444 [mitochondria] → 5,10-methylene-THF [mitochondria] + NADP+ [mitochondria]. (No2), encoded by MTHFD1.
- 1.7361e-05 prot_Q6UB35 [extracellular] + pmet_HMR_4444 [mitochondria] → 5,10-methylene-THF [mitochondria] + NADP+ [mitochondria]. (No3), encoded by MTHFD1L.
- 5,10-methenyl-THF [mitochondria] + H2O [mitochondria] + 3.0899e-07 prot_P09622 [extracellular] + 3.0899e-07 prot_P23378 [extracellular] + 3.0899e-07 prot_P23434 [extracellular] + 3.0899e-07 prot_P48728 [extracellular] → 5-formyl-THF [mitochondria] + H+ [mitochondria]. (No1), encoded by DLD and GCSH and AMT and GLDC.
- 5-formyl-THF [mitochondria] + ATP [mitochondria] + 0.00027778 prot_P49914 [extracellular] → 5,10-methenyl-THF [mitochondria] + ADP [mitochondria] + Pi [mitochondria]. (No1), encoded by MTHFS.
- 5,10-methenyl-THF + H2O → pmet_HMR_4505_REV in the mitochondria. (reversible) (arm), encoded by MTHFD2 or MTHFD1L or MTHFD2L.
- 2.073e-06 prot_P13995 [extracellular] + pmet_HMR_4505_REV [mitochondria] → 10-formyl-THF [mitochondria] + H+ [mitochondria]. (reversible) (No1), encoded by MTHFD2.
- 10-formyl-THF + H+ → pmet_HMR_4505 in the mitochondria. (arm), encoded by MTHFD2 or MTHFD1L or MTHFD2L.
- 2.073e-06 prot_P13995 [extracellular] + pmet_HMR_4505 [mitochondria] → 5,10-methenyl-THF [mitochondria] + H2O [mitochondria]. (No1), encoded by MTHFD2.
- 1.7361e-05 prot_Q6UB35 [extracellular] + pmet_HMR_4505 [mitochondria] → 5,10-methenyl-THF [mitochondria] + H2O [mitochondria]. (No2), encoded by MTHFD1L.
- 2.073e-06 prot_Q9H903 [extracellular] + pmet_HMR_4505 [mitochondria] → 5,10-methenyl-THF [mitochondria] + H2O [mitochondria]. (No3), encoded by MTHFD2L.
- 10-formyl-THF [mitochondria] + 4 ATP [mitochondria] + 4 glutamate [mitochondria] + 0.00023742 prot_Q05932 [extracellular] → 10-formyl-THF-glu(5) [mitochondria] + 4 ADP [mitochondria] + 4 H+ [mitochondria] + 4 Pi [mitochondria]. (No1), encoded by FPGS.
- 10-formyl-THF-glu(5) [mitochondria] + ATP [mitochondria] + glutamate [mitochondria] + 0.00023742 prot_Q05932 [extracellular] → 10-formyl-THF-glu(6) [mitochondria] + ADP [mitochondria] + H+ [mitochondria] + Pi [mitochondria]. (No1), encoded by FPGS.
- 10-formyl-THF-glu(6) [mitochondria] + ATP [mitochondria] + glutamate [mitochondria] + 0.00023742 prot_Q05932 [extracellular] → 10-formyl-THF-glu(7) [mitochondria] + ADP [mitochondria] + H+ [mitochondria] + Pi [mitochondria]. (No1), encoded by FPGS.
- 1.7361e-05 prot_Q6UB35 [extracellular] + pmet_HMR_4505_REV [mitochondria] → 10-formyl-THF [mitochondria] + H+ [mitochondria]. (reversible) (No2), encoded by MTHFD1L.
- 2.073e-06 prot_Q9H903 [extracellular] + pmet_HMR_4505_REV [mitochondria] → 10-formyl-THF [mitochondria] + H+ [mitochondria]. (reversible) (No3), encoded by MTHFD2L.
- 2.7778e-05 prot_P11586 [extracellular] + pmet_HMR_4444_REV [mitochondria] → 5,10-methenyl-THF [mitochondria] + NADPH [mitochondria]. (reversible) (No2), encoded by MTHFD1.
- 1.7361e-05 prot_Q6UB35 [extracellular] + pmet_HMR_4444_REV [mitochondria] → 5,10-methenyl-THF [mitochondria] + NADPH [mitochondria]. (reversible) (No3), encoded by MTHFD1L.
- pmet_HMR_4440 [mitochondria] + 2.073e-06 prot_Q8WWY3 [extracellular] → 5,10-methylene-THF [mitochondria] + NAD+ [mitochondria]. (No2), encoded by PRPF31.
- 2.073e-06 prot_Q9H903 [extracellular] + pmet_HMR_4440 [mitochondria] → 5,10-methylene-THF [mitochondria] + NAD+ [mitochondria]. (No3), encoded by MTHFD2L.
- 2.073e-06 prot_Q8WWY3 [extracellular] + pmet_HMR_4440_REV [mitochondria] → 5,10-methenyl-THF [mitochondria] + NADH [mitochondria]. (reversible) (No2), encoded by PRPF31.
- 2.073e-06 prot_Q9H903 [extracellular] + pmet_HMR_4440_REV [mitochondria] → 5,10-methenyl-THF [mitochondria] + NADH [mitochondria]. (reversible) (No3), encoded by MTHFD2L.
- ATP + formate + THF → pmet_HMR_4340 in the mitochondria. (arm), encoded by MTHFD2 or MTHFD1L or MTHFD2L.
- pmet_HMR_4340 [mitochondria] + 2.073e-06 prot_P13995 [extracellular] → 10-formyl-THF [mitochondria] + ADP [mitochondria] + Pi [mitochondria]. (No1), encoded by MTHFD2.
- pmet_HMR_4340 [mitochondria] + 4.5687e-05 prot_Q6UB35 [extracellular] → 10-formyl-THF [mitochondria] + ADP [mitochondria] + Pi [mitochondria]. (No2), encoded by MTHFD1L.
- pmet_HMR_4340 [mitochondria] + 2.073e-06 prot_Q9H903 [extracellular] → 10-formyl-THF [mitochondria] + ADP [mitochondria] + Pi [mitochondria]. (No3), encoded by MTHFD2L.
- 4 ATP [mitochondria] + 4 glutamate [mitochondria] + THF [mitochondria] + 0.00023742 prot_Q05932 [extracellular] → 4 ADP [mitochondria] + 4 H+ [mitochondria] + pentaglutamyl-folate(THF) [mitochondria] + 4 Pi [mitochondria]. (No1), encoded by FPGS.
- ATP [mitochondria] + glutamate [mitochondria] + pentaglutamyl-folate(THF) [mitochondria] + 0.00023742 prot_Q05932 [extracellular] → ADP [mitochondria] + H+ [mitochondria] + hexaglutamyl-folate(THF) [mitochondria] + Pi [mitochondria]. (No1), encoded by FPGS.
- ATP [mitochondria] + glutamate [mitochondria] + hexaglutamyl-folate(THF) [mitochondria] + 0.00023742 prot_Q05932 [extracellular] → ADP [mitochondria] + H+ [mitochondria] + heptaglutamyl-folate(THF) [mitochondria] + Pi [mitochondria]. (No1), encoded by FPGS.
- NADP+ + THF → pmet_HMR_4335_REV in the mitochondria. (reversible) (arm), encoded by DHFR2 or DHFR.
- 5.4466e-06 prot_Q86XF0 [extracellular] + pmet_HMR_4335_REV [mitochondria] → dihydrofolate [mitochondria] + H+ [mitochondria] + NADPH [mitochondria]. (reversible) (No1), encoded by DHFR2.
- 4 ATP [mitochondria] + dihydrofolate [mitochondria] + 4 glutamate [mitochondria] + 0.00023742 prot_Q05932 [extracellular] → 4 ADP [mitochondria] + 4 H+ [mitochondria] + pentaglutamyl-folate(DHF) [mitochondria] + 4 Pi [mitochondria]. (No1), encoded by FPGS.
- ATP [mitochondria] + glutamate [mitochondria] + pentaglutamyl-folate(DHF) [mitochondria] + 0.00023742 prot_Q05932 [extracellular] → ADP [mitochondria] + H+ [mitochondria] + hexaglutamyl-folate(DHF) [mitochondria] + Pi [mitochondria]. (No1), encoded by FPGS.
- ATP [mitochondria] + glutamate [mitochondria] + hexaglutamyl-folate(DHF) [mitochondria] + 0.00023742 prot_Q05932 [extracellular] → ADP [mitochondria] + H+ [mitochondria] + heptaglutamyl-folate(DHF) [mitochondria] + Pi [mitochondria]. (No1), encoded by FPGS.
- 5.4466e-06 prot_P00374 [extracellular] + pmet_HMR_4335_REV [mitochondria] → dihydrofolate [mitochondria] + H+ [mitochondria] + NADPH [mitochondria]. (reversible) (No2), encoded by DHFR.
- 5.4466e-06 prot_P00374 [extracellular] + pmet_HMR_4335 [mitochondria] → NADP+ [mitochondria] + THF [mitochondria]. (No2), encoded by DHFR.
- 5.4466e-06 prot_P00374 [extracellular] + pmet_HMR_4656 [mitochondria] → dihydrofolate [mitochondria] + NADP+ [mitochondria]. (No2), encoded by DHFR.
- GTP [cytosol] + H2O [cytosol] + 0.39683 prot_Q9NZB8 [extracellular] → cPMP [cytosol] + PPi [cytosol]. (No1), encoded by MOCS1.
- cPMP [cytosol] + 2 PAPS [cytosol] + 1.213e-06 prot_O96007 [extracellular] → molybdopterin [cytosol] + 2 PAP [cytosol]. (No1), encoded by MOCS2.
- ATP [cytosol] + H+ [cytosol] + molybdopterin [cytosol] + 0.23148 prot_Q9NQX3 [extracellular] → adenylated molybdopterin [cytosol] + PPi [cytosol]. (No1), encoded by GPHN.
- 10-formyl-THF-glu(7) + H2O + 5.763e-06 prot_Q92820 → 10-formyl-THF-glu(6) + glutamate in the extracellular. (No1), encoded by GGH.
- 10-formyl-THF-glu(6) + H2O + 5.763e-06 prot_Q92820 → 10-formyl-THF-glu(5) + glutamate in the extracellular. (No1), encoded by GGH.
- 10-formyl-THF-glu(5) + 4 H2O + 5.763e-06 prot_Q92820 → 10-formyl-THF + 4 glutamate in the extracellular. (No1), encoded by GGH.
- 10-formyl-THF-glu(7) [lysosome] + H2O [lysosome] + 5.763e-06 prot_Q92820 [extracellular] → 10-formyl-THF-glu(6) [lysosome] + glutamate [lysosome]. (No1), encoded by GGH.
- 10-formyl-THF-glu(6) [lysosome] + H2O [lysosome] + 5.763e-06 prot_Q92820 [extracellular] → 10-formyl-THF-glu(5) [lysosome] + glutamate [lysosome]. (No1), encoded by GGH.
- 10-formyl-THF-glu(5) [lysosome] + 4 H2O [lysosome] + 5.763e-06 prot_Q92820 [extracellular] → 10-formyl-THF [lysosome] + 4 glutamate [lysosome]. (No1), encoded by GGH.
- H2O + heptaglutamyl-folate(DHF) + 5.763e-06 prot_Q92820 → glutamate + hexaglutamyl-folate(DHF) in the extracellular. (No1), encoded by GGH.
- H2O + hexaglutamyl-folate(DHF) + 5.763e-06 prot_Q92820 → glutamate + pentaglutamyl-folate(DHF) in the extracellular. (No1), encoded by GGH.
- 4 H2O + pentaglutamyl-folate(DHF) + 5.763e-06 prot_Q92820 → dihydrofolate + 4 glutamate in the extracellular. (No1), encoded by GGH.
- H2O [lysosome] + heptaglutamyl-folate(DHF) [lysosome] + 5.763e-06 prot_Q92820 [extracellular] → glutamate [lysosome] + hexaglutamyl-folate(DHF) [lysosome]. (No1), encoded by GGH.
- H2O [lysosome] + hexaglutamyl-folate(DHF) [lysosome] + 5.763e-06 prot_Q92820 [extracellular] → glutamate [lysosome] + pentaglutamyl-folate(DHF) [lysosome]. (No1), encoded by GGH.
- 4 H2O [lysosome] + pentaglutamyl-folate(DHF) [lysosome] + 5.763e-06 prot_Q92820 [extracellular] → dihydrofolate [lysosome] + 4 glutamate [lysosome]. (No1), encoded by GGH.
- H2O + heptaglutamyl-folate(THF) + 5.763e-06 prot_Q92820 → glutamate + hexaglutamyl-folate(THF) in the extracellular. (No1), encoded by GGH.
- H2O + hexaglutamyl-folate(THF) + 5.763e-06 prot_Q92820 → glutamate + pentaglutamyl-folate(THF) in the extracellular. (No1), encoded by GGH.
- 4 H2O + pentaglutamyl-folate(THF) + 5.763e-06 prot_Q92820 → 4 glutamate + THF in the extracellular. (No1), encoded by GGH.
- H2O [lysosome] + heptaglutamyl-folate(THF) [lysosome] + 5.763e-06 prot_Q92820 [extracellular] → glutamate [lysosome] + hexaglutamyl-folate(THF) [lysosome]. (No1), encoded by GGH.
- H2O [lysosome] + hexaglutamyl-folate(THF) [lysosome] + 5.763e-06 prot_Q92820 [extracellular] → glutamate [lysosome] + pentaglutamyl-folate(THF) [lysosome]. (No1), encoded by GGH.
- 4 H2O [lysosome] + pentaglutamyl-folate(THF) [lysosome] + 5.763e-06 prot_Q92820 [extracellular] → 4 glutamate [lysosome] + THF [lysosome]. (No1), encoded by GGH.
- 5-formyl-THF [cytosol] + ATP [cytosol] + 0.00027778 prot_P49914 [extracellular] → 5,10-methenyl-THF [cytosol] + ADP [cytosol] + Pi [cytosol]. (No1), encoded by MTHFS.
- 5,10-methenyl-THF [cytosol] + NADPH [cytosol] + 2.073e-06 prot_P11586 [extracellular] → 5,10-methylene-THF [cytosol] + NADP+ [cytosol]. (No1), encoded by MTHFD1.
- 5,10-methylene-THF [cytosol] + 2 H+ [cytosol] + NADPH [cytosol] + 1.7361e-06 prot_P42898 [extracellular] → 5-methyl-THF [cytosol] + NADP+ [cytosol]. (No1), encoded by MTHFR.
- 5,10-methylene-THF [cytosol] + 2 H+ [cytosol] + NADH [cytosol] + 1.7361e-06 prot_P42898 [extracellular] → 5-methyl-THF [cytosol] + NAD+ [cytosol]. (No1), encoded by MTHFR.
- 5,10-methylene-THF [cytosol] + NADP+ [cytosol] + 2.7778e-05 prot_P11586 [extracellular] → 5,10-methenyl-THF [cytosol] + NADPH [cytosol]. (reversible) (No1), encoded by MTHFD1.
- 5,10-methenyl-THF [cytosol] + NADH [cytosol] + 2.073e-06 prot_P11586 [extracellular] → 5,10-methylene-THF [cytosol] + NAD+ [cytosol]. (No1), encoded by MTHFD1.
- 5,10-methylene-THF [cytosol] + NAD+ [cytosol] + 2.0425e-06 prot_P11586 [extracellular] → 5,10-methenyl-THF [cytosol] + NADH [cytosol]. (reversible) (No1), encoded by MTHFD1.
- 5,10-methenyl-THF [cytosol] + H2O [cytosol] + 2.073e-06 prot_P11586 [extracellular] → 10-formyl-THF [cytosol] + H+ [cytosol]. (reversible) (No1), encoded by MTHFD1.
- 10-formyl-THF [cytosol] + H+ [cytosol] + 2.073e-06 prot_P11586 [extracellular] → 5,10-methenyl-THF [cytosol] + H2O [cytosol]. (No1), encoded by MTHFD1.
- 10-formyl-THF [cytosol] + 4 ATP [cytosol] + 4 glutamate [cytosol] + 0.00023742 prot_Q05932 [extracellular] → 10-formyl-THF-glu(5) [cytosol] + 4 ADP [cytosol] + 4 H+ [cytosol] + 4 Pi [cytosol]. (No1), encoded by FPGS.
- 10-formyl-THF-glu(5) [cytosol] + ATP [cytosol] + glutamate [cytosol] + 0.00023742 prot_Q05932 [extracellular] → 10-formyl-THF-glu(6) [cytosol] + ADP [cytosol] + H+ [cytosol] + Pi [cytosol]. (No1), encoded by FPGS.
- 10-formyl-THF-glu(6) [cytosol] + ATP [cytosol] + glutamate [cytosol] + 0.00023742 prot_Q05932 [extracellular] → 10-formyl-THF-glu(7) [cytosol] + ADP [cytosol] + H+ [cytosol] + Pi [cytosol]. (No1), encoded by FPGS.
- formate [cytosol] + NAD+ [cytosol] + 0.00027778 prot_Q3SY69 [extracellular] → CO2 [cytosol] + NADH [cytosol]. (No1), encoded by ALDH1L2.
- dihydrobiopterin [cytosol] + H+ [cytosol] + NADH [cytosol] + 9.9206e-07 prot_P09417 [extracellular] → NAD+ [cytosol] + tetrahydrobiopterin [cytosol]. (No1), encoded by QDPR.
- NAD+ [cytosol] + tetrahydrobiopterin [cytosol] + 1.3889e-06 prot_P09417 [extracellular] → dihydrobiopterin [cytosol] + H+ [cytosol] + NADH [cytosol]. (reversible) (No1), encoded by QDPR.
- dihydrofolate + H+ + NADH → pmet_HMR_4332 in the cytosol. (arm), encoded by DHFR2 or DHFR.
- pmet_HMR_4332 [cytosol] + 5.4466e-06 prot_Q86XF0 [extracellular] → NAD+ [cytosol] + THF [cytosol]. (No1), encoded by DHFR2.
- ATP [cytosol] + formate [cytosol] + THF [cytosol] + 4.5687e-05 prot_P11586 [extracellular] → 10-formyl-THF [cytosol] + ADP [cytosol] + Pi [cytosol]. (No1), encoded by MTHFD1.
- 4 ATP [cytosol] + 4 glutamate [cytosol] + THF [cytosol] + 0.00023742 prot_Q05932 [extracellular] → 4 ADP [cytosol] + 4 H+ [cytosol] + pentaglutamyl-folate(THF) [cytosol] + 4 Pi [cytosol]. (No1), encoded by FPGS.
- ATP [cytosol] + glutamate [cytosol] + pentaglutamyl-folate(THF) [cytosol] + 0.00023742 prot_Q05932 [extracellular] → ADP [cytosol] + H+ [cytosol] + hexaglutamyl-folate(THF) [cytosol] + Pi [cytosol]. (No1), encoded by FPGS.
- ATP [cytosol] + glutamate [cytosol] + hexaglutamyl-folate(THF) [cytosol] + 0.00023742 prot_Q05932 [extracellular] → ADP [cytosol] + H+ [cytosol] + heptaglutamyl-folate(THF) [cytosol] + Pi [cytosol]. (No1), encoded by FPGS.
- NAD+ + THF → pmet_HMR_4332_REV in the cytosol. (reversible) (arm), encoded by DHFR2 or DHFR.
- 5.4466e-06 prot_Q86XF0 [extracellular] + pmet_HMR_4332_REV [cytosol] → dihydrofolate [cytosol] + H+ [cytosol] + NADH [cytosol]. (reversible) (No1), encoded by DHFR2.
- dihydrofolate + H+ + NADPH → pmet_HMR_4333 in the cytosol. (arm), encoded by DHFR2 or DHFR.
- 5.4466e-06 prot_Q86XF0 [extracellular] + pmet_HMR_4333 [cytosol] → NADP+ [cytosol] + THF [cytosol]. (No1), encoded by DHFR2.
- NADP+ + THF → pmet_HMR_4333_REV in the cytosol. (reversible) (arm), encoded by DHFR2 or DHFR.
- 5.4466e-06 prot_Q86XF0 [extracellular] + pmet_HMR_4333_REV [cytosol] → dihydrofolate [cytosol] + H+ [cytosol] + NADPH [cytosol]. (reversible) (No1), encoded by DHFR2.
- 4 ATP [cytosol] + dihydrofolate [cytosol] + 4 glutamate [cytosol] + 0.00023742 prot_Q05932 [extracellular] → 4 ADP [cytosol] + 4 H+ [cytosol] + pentaglutamyl-folate(DHF) [cytosol] + 4 Pi [cytosol]. (No1), encoded by FPGS.
- ATP [cytosol] + glutamate [cytosol] + pentaglutamyl-folate(DHF) [cytosol] + 0.00023742 prot_Q05932 [extracellular] → ADP [cytosol] + H+ [cytosol] + hexaglutamyl-folate(DHF) [cytosol] + Pi [cytosol]. (No1), encoded by FPGS.
- ATP [cytosol] + glutamate [cytosol] + hexaglutamyl-folate(DHF) [cytosol] + 0.00023742 prot_Q05932 [extracellular] → ADP [cytosol] + H+ [cytosol] + heptaglutamyl-folate(DHF) [cytosol] + Pi [cytosol]. (No1), encoded by FPGS.
- dihydrofolate + NAD+ → pmet_HMR_4654_REV in the cytosol. (reversible) (arm), encoded by DHFR2 or DHFR.
- 5.4466e-06 prot_Q86XF0 [extracellular] + pmet_HMR_4654_REV [cytosol] → folate [cytosol] + NADH [cytosol]. (reversible) (No1), encoded by DHFR2.
- folate + NADH → pmet_HMR_4654 in the cytosol. (arm), encoded by DHFR2 or DHFR.
- 0.0002572 prot_Q86XF0 [extracellular] + pmet_HMR_4654 [cytosol] → dihydrofolate [cytosol] + NAD+ [cytosol]. (No1), encoded by DHFR2.
- dihydrofolate + NADP+ → pmet_HMR_4655_REV in the cytosol. (reversible) (arm), encoded by DHFR2 or DHFR.
- 5.4466e-06 prot_Q86XF0 [extracellular] + pmet_HMR_4655_REV [cytosol] → folate [cytosol] + NADPH [cytosol]. (reversible) (No1), encoded by DHFR2.
- folate + NADPH → pmet_HMR_4655 in the cytosol. (arm), encoded by DHFR2 or DHFR.
- 5.4466e-06 prot_Q86XF0 [extracellular] + pmet_HMR_4655 [cytosol] → dihydrofolate [cytosol] + NADP+ [cytosol]. (No1), encoded by DHFR2.
- 5.4466e-06 prot_P00374 [extracellular] + pmet_HMR_4655 [cytosol] → dihydrofolate [cytosol] + NADP+ [cytosol]. (No2), encoded by DHFR.
- 5.4466e-06 prot_P00374 [extracellular] + pmet_HMR_4655_REV [cytosol] → folate [cytosol] + NADPH [cytosol]. (reversible) (No2), encoded by DHFR.
- 0.0002572 prot_P00374 [extracellular] + pmet_HMR_4654 [cytosol] → dihydrofolate [cytosol] + NAD+ [cytosol]. (No2), encoded by DHFR.
- 5.4466e-06 prot_P00374 [extracellular] + pmet_HMR_4654_REV [cytosol] → folate [cytosol] + NADH [cytosol]. (reversible) (No2), encoded by DHFR.
- 5.4466e-06 prot_P00374 [extracellular] + pmet_HMR_4333_REV [cytosol] → dihydrofolate [cytosol] + H+ [cytosol] + NADPH [cytosol]. (reversible) (No2), encoded by DHFR.
- 5.4466e-06 prot_P00374 [extracellular] + pmet_HMR_4333 [cytosol] → NADP+ [cytosol] + THF [cytosol]. (No2), encoded by DHFR.
- 5.4466e-06 prot_P00374 [extracellular] + pmet_HMR_4332_REV [cytosol] → dihydrofolate [cytosol] + H+ [cytosol] + NADH [cytosol]. (reversible) (No2), encoded by DHFR.
- pmet_HMR_4332 [cytosol] + 5.4466e-06 prot_P00374 [extracellular] → NAD+ [cytosol] + THF [cytosol]. (No2), encoded by DHFR.